Cardiolipin Biosynthesis CL(20:3(11Z,14Z,17Z)/18:0/18:0/22:5(4Z,7Z,10Z,13Z,16Z)) (SMP0238397)

Organism: Homo sapiens
Category: Metabolite Pathway / Metabolic

Summary:
Cardiolipin (CL) is an important component of the inner mitochondrial membrane where it constitutes about 20% of the total lipid composition. It is essential for the optimal function of numerous enzymes that are involved in mitochondrial energy metabolism (Wikipedia). Cardiolipin biosynthesis occurs mainly in the mitochondria, but there also exists an alternative synthesis route for CDP-diacylglycerol that takes place in the endoplasmic reticulum. This second route may supplement this pathway. All membrane-localized enzymes are coloured dark green in the image. First, dihydroxyacetone phosphate (or glycerone phosphate) from glycolysis is used by the cytosolic enzyme glycerol-3-phosphate dehydrogenase [NAD(+)] to synthesize sn-glycerol 3-phosphate. Second, the mitochondrial outer membrane enzyme glycerol-3-phosphate acyltransferase esterifies an acyl-group to the sn-1 position of sn-glycerol 3-phosphate to form 1-acyl-sn-glycerol 3-phosphate (lysophosphatidic acid or LPA). Third, the enzyme 1-acyl-sn-glycerol-3-phosphate acyltransferase converts LPA into phosphatidic acid (PA or 1,2-diacyl-sn-glycerol 3-phosphate) by esterifying an acyl-group to the sn-2 position of the glycerol backbone. PA is then transferred to the inner mitochondrial membrane to continue cardiolipin synthesis. Fourth, magnesium-dependent phosphatidate cytidylyltransferase catalyzes the conversion of PA into CDP-diacylglycerol. Fifth, CDP-diacylglycerol--glycerol-3-phosphate 3-phosphatidyltransferase synthesizes phosphatidylglycerophosphate (PGP). Sixth, phosphatidylglycerophosphatase and protein-tyrosine phosphatase dephosphorylates PGP to form phosphatidylglycerol (PG). Last, cardiolipin synthase catalyzes the synthesis of cardiolipin by transferring a phosphatidyl group from a second CDP-diacylglycerol to PG. It requires a divalent metal cation cofactor.

Reactions among these elements:
1. Dihydroxyacetone phosphate + NADH => Glycerol 3-phosphate + NAD; catalyst: Glycerol-3-phosphate dehydrogenase [NAD(+)], cytoplasmic (GPD1)

Proteins:
Glycerol-3-phosphate dehydrogenase [NAD(+)], cytoplasmic (GPD1, P21695); 1-Acyl-sn-glycerol-3-phosphate acyltransferase epsilon (AGPAT5, Q9NUQ2); Phosphatidate cytidylyltransferase 2 (CDS2, O95674); CDP-diacylglycerol--glycerol-3-phosphate 3-phosphatidyltransferase, mitochondrial (PGS1, Q32NB8); Phosphatidylglycerophosphatase and protein-tyrosine phosphatase 1 (PTPMT1, Q8WUK0); Cardiolipin synthase (CRLS1, Q9UJA2); Glycerol-3-phosphate acyltransferase

Genes in the diagram:
GPAM

Metabolites:
CDP-DG(18:0/22:5(4Z,7Z,10Z,13Z,16Z)); Coenzyme A; Cytidine monophosphate; Cytidine triphosphate; Dihydroxyacetone phosphate; Eicosatrienoyl-CoA; Glycerol 3-phosphate; Hydrogen Ion; NAD; NADH; PG(16:0/16:0); Phosphate; Pyrophosphate; Stearoyl-CoA; Water

References:
PMID 16678169, PMID 21173190, PMID 22409430, PMID 18238778, PMID 16460752, PMID 24549054, PMID 7772607, PMID 14702039, PMID 17974005